One subsystem of Path2Models BMID000000140393, a genome-scale metabolic model of Francisella tularensis subsp. tularensis (strain SCHU S4 / Schu 4): 1 reaction and 2 genes.
The model assigns no subsystems; reactions are grouped by the KEGG pathway of their KEGG reaction, so a group may be only a fragment of its pathway. Arrows are two-way because the pipeline did not curate directions.

- H2O + penicillin <=> penicilloic acid in the intracellular. Penicillin hydrolase (EC 3.5.2.6), encoded by FTT_0611c or FTT_0681c.

Genes: FTT_0611c, FTT_0681c

Subsystem: Penicillin and cephalosporin biosynthesis